# Arginine and proline metabolism - Streptomyces sp. N50
KEGG pathway strk00330
Organism: Streptomyces sp. N50 (Prokaryotes > Bacteria > Actinomycetota > Streptomyces)
Genes are placed on KEGG's reference pathway by orthology. The organism may not use every step.
Only part of this genome's gene assignments is listed here.
Class: Metabolism > Amino acid metabolism

[Proline biosynthesis, glutamate => proline (module M00015, partly present)]
(1) L-Glutamate => L-Glutamyl 5-phosphate. ATP + L-Glutamate <=> ADP + L-Glutamyl 5-phosphate (R00239, EC 2.7.2.11). Catalysed by glutamate 5-kinase: proB (R2B38_12470).
(2) L-Glutamyl 5-phosphate => L-Glutamate 5-semialdehyde. Reaction R03313.
(3) L-Glutamate 5-semialdehyde <=> (S)-1-Pyrroline-5-carboxylate. L-Glutamate 5-semialdehyde <=> (S)-1-Pyrroline-5-carboxylate + H2O (R03314). Non-enzymatic.
(4) (S)-1-Pyrroline-5-carboxylate <=> L-Proline. L-Proline + NADP+ <=> (S)-1-Pyrroline-5-carboxylate + NADPH + H+ (R01251, EC 1.5.1.2). Catalysed by pyrroline-5-carboxylate reductase: proC (R2B38_23435).

[Further reactions]
  N4-Acetylaminobutanal => 4-Acetamidobutanoate. N4-Acetylaminobutanal + NAD+ + H2O <=> 4-Acetamidobutanoate + NADH + H+ (R05050, EC 1.2.1.3). Catalysed by aldehyde dehydrogenase (NAD+): R2B38_37315.
  (S)-1-Pyrroline-5-carboxylate <=> L-Proline. L-Proline + NAD+ <=> (S)-1-Pyrroline-5-carboxylate + NADH + H+ (R01248, EC 1.5.1.2). Catalysed by pyrroline-5-carboxylate reductase: proC.
  4-Aminobutyraldehyde => 4-Aminobutanoate. 4-Aminobutyraldehyde + NADP+ + H2O <=> 4-Aminobutanoate + NADPH + H+ (R01986, EC 1.2.1.3). Catalysed by aldehyde dehydrogenase (NAD+): R2B38_37315.
  4-Aminobutyraldehyde => 4-Aminobutanoate. 4-Aminobutyraldehyde + NAD+ + H2O <=> 4-Aminobutanoate + NADH + H+ (R02549, EC 1.2.1.3). Catalysed by aldehyde dehydrogenase (NAD+): R2B38_37315.
  Putrescine => 4-Aminobutyraldehyde. Putrescine + 2-Oxoglutarate <=> 4-Aminobutyraldehyde + L-Glutamate (R01155, EC 2.6.1.82). Catalysed by putrescine aminotransferase: R2B38_27175.
  L-1-Pyrroline-3-hydroxy-5-carboxylate => Hydroxyproline. Hydroxyproline + NAD+ <=> L-1-Pyrroline-3-hydroxy-5-carboxylate + NADH + H+ (R03291, EC 1.5.1.2). Catalysed by pyrroline-5-carboxylate reductase: proC.
  L-1-Pyrroline-3-hydroxy-5-carboxylate => Hydroxyproline. Hydroxyproline + NADP+ <=> L-1-Pyrroline-3-hydroxy-5-carboxylate + NADPH + H+ (R03293, EC 1.5.1.2). Catalysed by pyrroline-5-carboxylate reductase: proC.
  Peptide => L-Proline. Peptide + H2O <=> L-Proline + Peptide (R00135, EC 3.4.11.5). Catalysed by proline iminopeptidase: pip (R2B38_08520).

[Other genes on the map]
  speB (R2B38_13620): guanidinobutyrase / D-arginase [K25365; EC 3.5.3.7, 3.5.3.10]
